964.22 (emmamglass/ProbioticsAndWomensHealth): Steroid biosynthesis
Organism: Herbaspirillum seropedicae
4 reactions and 2 genes.
The model file names no subsystems; reactions are grouped by the subsystem or pathway that their identifiers have in BiGG, VMH, KEGG or MetaCyc, so a group may be only a fragment of its pathway.
The model names genes by KEGG entries, such as clac:EG342_15705. These are probably homologs, not this organism's own genes.

1. 5alpha-cholest-7-en-3beta-ol, NAD(P)H:oxygen 5-oxidoreductase, EC 1.14.21.6
   Episterol + NADP ⇌ 5-Dehydroepisterol + NADPH + H+  (cytosol)
   Genes: clac:EG342_15705 or hhy:Halhy_6584

2. R07491, EC 1.14.21.6, 1.3.3.-
   Episterol ⇌ 2 H+ + 5-Dehydroepisterol  (cytosol)
   Genes: clac:EG342_15705 or hhy:Halhy_6584

3. rxn07317, EC 1.14.21.6
   delta7-Avenasterol ⇌ 5-Dehydroavenasterol + 2 H+  (cytosol)
   Genes: clac:EG342_15705 or hhy:Halhy_6584

4. Delta7-Sterol-C5(6)-Desaturase, EC 1.14.21.6
   Lathosterol + NADPH + O2 + H+ → Provitamin D3 + 2 H2O + NADP  (cytosol)
   Genes: clac:EG342_15705 or hhy:Halhy_6584

Genes: clac:EG342_15705, hhy:Halhy_6584